One subsystem of NP_bin_45_pep (JianfengLiu1/Biohydrogen_GEMs_iMeta), a genome-scale metabolic model of an organism or community that the file does not name: 5 reactions and 3 genes.
The model file names no subsystems; reactions are grouped by the subsystem or pathway that their identifiers have in BiGG, VMH, KEGG or MetaCyc, so a group may be only a fragment of its pathway.

reaction | equation | compartment | EC | gene rule | PMID
Alpha-glucuronidase, de-branching xylan | H2O + Xylan (4 backbone units, 1 glcur side chain) ⇌ D-Glucuronate + Xylotetraose | cytosol | - | - | -
Exo-xylosidase | 3 H2O + Xylotetraose ⇌ 4 D-Xylose | cytosol | - | NP_bin_45_GM000501 | -
Exo-xylosidase | 2 H2O + Xylotriose ⇌ 3 D-Xylose | cytosol | - | NP_bin_45_GM000501 | -
Exo-xylosidase | H2O + Xylobiose ⇌ 2 D-Xylose | cytosol | - | NP_bin_45_GM000501 | -
Xylanase (endo-acting) (extracellular) | H2O + Xylan (8 backbone units, 2 glcur side chain) → 2 Xylan (4 backbone units, 1 glcur side chain) | extracellular space | - | NP_bin_45_GM000248 or NP_bin_45_GM000706 | -

Genes: NP_bin_45_GM000501, NP_bin_45_GM000248, NP_bin_45_GM000706

Subsystem: Xylan Metabolism